One subsystem of SRR9205936.asm1 (Gibbons-Lab/2021_microbiome_course_data), a genome-scale metabolic model of an organism or community that the file does not name: 3 reactions and 2 genes.
The model file names no subsystems; reactions are grouped by the subsystem or pathway that their identifiers have in BiGG, VMH, KEGG or MetaCyc, so a group may be only a fragment of its pathway.

reaction | equation | compartment | EC | gene rule | PMID
Acetolactate synthase (step 2) | 2-(alpha-Hydroxyethyl)thiamine diphosphate + Pyruvate => (S)-2-Acetolactate + Thiamine diphosphate | cytosol | - | k141_66_58 | -
Ketol-acid reductoisomerase | (S)-2-Aceto-2-hydroxybutanoate => (R)-3-Hydroxy-3-methyl-2-oxopentanoate | cytosol | - | k141_66_61 | -
Ketol-acid reductoisomerase, (R)-2,3-Dihydroxy-3-methylpentanoate forming | (R)-3-Hydroxy-3-methyl-2-oxopentanoate + H+ + NADPH => (R)-2,3-Dihydroxy-3-methylpentanoate + NADP+ | cytosol | - | k141_66_61 | -

Subsystem: Amino acid metabolism: Valine, Leucine and Isoleucine biosynthesis